Lipopolysaccharide Biosynthesis / Recycling in Megasphaera elsdenii 14 14
Subsystem of EMBL GEMs Megasphaera elsdenii 14 14, a genome-scale metabolic model of Megasphaera elsdenii 14 14. It holds 75 reactions and 25 genes.
The model file names no subsystems; reactions are grouped by the subsystem or pathway that their identifiers have in BiGG, VMH, KEGG or MetaCyc, so a group may be only a fragment of its pathway.

1. 3-deoxy -D-manno-octulosonic -acid 8-phosphate synthase, EC 2.5.1.55
   D-Arabinose 5-phosphate + H2O + Phosphoenolpyruvate → 3-Deoxy-D-manno-octulosonate 8-phosphate + Phosphate  (cytosol)
   Genes: WP_022498073.1

2. 3-deoxy-manno-octulosonate-8-phosphatase, EC 3.1.3.45
   H2O + 3-Deoxy-D-manno-octulosonate 8-phosphate → 3-Deoxy-D-manno-2-octulosonate + Phosphate  (cytosol)
   Genes: WP_014015054.1

3. 3-deoxy-manno-octulosonate cytidylyltransferase, EC 2.7.7.38
   CTP + 3-Deoxy-D-manno-2-octulosonate → CMP-3-deoxy-D-manno-octulosonate + Diphosphate  (cytosol)
   Genes: WP_054335849.1

4. 3-deoxy-D-manno-octulosonic acid transferase, EC 2.4.99.12
   CMP-3-deoxy-D-manno-octulosonate + 2,3,2'3'-Tetrakis(beta-hydroxymyristoyl)-D-glucosaminyl-1,6-beta-D-glucosamine 1,4'-bisphosphate → CMP + H+ + KDO-lipid IV(A)  (cytosol)
   Genes: WP_022498075.1

5. 3-deoxy-D-manno-octulosonic acid transferase, EC 2.4.99.13
   CMP-3-deoxy-D-manno-octulosonate + KDO-lipid IV(A) → CMP + H+ + KDO(2)-lipid IV(A)  (cytosol)
   Genes: WP_022498075.1

6. Endotoxin Synthesis (lauroyl transferase), EC 2.3.1.241
   Dodecanoyl-ACP (n-C12:0ACP) + KDO(2)-lipid IV(A) → Acyl carrier protein + KDO(2)-lipid IV(A) with laurate  (cytosol)
   Genes: WP_054336234.1

7. UDP-N-acetylglucosamine acyltransferase, EC 2.3.1.129
   (R)-3-Hydroxytetradecanoyl-[acyl-carrier protein] + UDP-N-acetyl-D-glucosamine ⇌ Acyl carrier protein + UDP-3-O-(3-hydroxytetradecanoyl)-N-acetylglucosamine  (cytosol)
   Genes: WP_022498081.1

8. UDP-2-N-acetylglucose-2,3-diamine acyltransferase
   (R)-3-Hydroxytetradecanoyl-[acyl-carrier protein] + UDP-2-N-acetylglucose-2,3-diamine ⇌ Acyl carrier protein + H+ + UDP-3-N-(3-hydroxytetradecanoyl)-2-N-acetylglucosediamine  (cytosol)
   Genes: WP_022498081.1

9. UDP-3-N-2-N-acetylglucosediamine deacetylase
   H2O + UDP-3-N-(3-hydroxytetradecanoyl)-2-N-acetylglucosediamine → Acetate + UDP-3-N-(3-hydroxytetradecanoyl)-glucose-2,3-diamine  (cytosol)

10. UDP-3-N-(3-hydroxymyristoyl)glucosediamine 2-N-acyltransferase
   (R)-3-Hydroxytetradecanoyl-[acyl-carrier protein] + UDP-3-N-(3-hydroxytetradecanoyl)-glucose-2,3-diamine → Acyl carrier protein + H+ + UDP-2,3-bis(3-hydroxytetradecanoyl)glucosediamine  (cytosol)
   Genes: WP_022498212.1

11. Lipid A disaccaride synthase (glucosediaminyl)
   2,3-Bis(3-hydroxytetradecanoyl)-beta-D-glucosediamine 1-phosphate + UDP-2,3-bis(3-hydroxytetradecanoyl)glucosediamine → H+ + UDP + Lipid A Disaccharide (glucosediaminyl)  (cytosol)
   Genes: WP_054335852.1

12. Tetraacyldisaccharide 4'kinase (glucosediaminyl)
   ATP + Lipid A Disaccharide (glucosediaminyl) → ADP + H+ + 2,3,2'3'-Tetrakis(beta-hydroxymyristoyl)-D-glucosaminyl-1,6-beta-D-glucosediaminyl 1,4'-bisphosphate  (cytosol)
   Genes: WP_054335850.1

13. 3-deoxy-D-manno-octulosonic acid transferase (glucosediaminyl)
   CMP-3-deoxy-D-manno-octulosonate + 2,3,2'3'-Tetrakis(beta-hydroxymyristoyl)-D-glucosaminyl-1,6-beta-D-glucosediaminyl 1,4'-bisphosphate → CMP + H+ + KDO-lipid IV(A) (glucosediaminyl)  (cytosol)
   Genes: WP_022498075.1

14. 3-deoxy-D-manno-octulosonic acid transferase (glucosediaminyl)
   CMP-3-deoxy-D-manno-octulosonate + KDO-lipid IV(A) (glucosediaminyl) → CMP + H+ + KDO(2)-lipid IV(A) (glucosediaminyl)  (cytosol)
   Genes: WP_022498075.1

15. Endotoxin Synthesis (lauroyl transferase) (glucosediaminyl)
   Dodecanoyl-ACP (n-C12:0ACP) + KDO(2)-lipid IV(A) (glucosediaminyl) → Acyl carrier protein + KDO(2)-lipid IV(A) with laurate (glucosediaminyl)  (cytosol)
   Genes: WP_054336234.1

16. Endotoxin Synthesis (myristoyl transferase) (glucosediaminyl)
   Myristoyl-ACP (n-C14:0ACP) + KDO(2)-lipid IV(A) with laurate (glucosediaminyl) → Acyl carrier protein + KDO(2)-lipid (A) (glucosediaminyl)  (cytosol)

17. Heptosyltransferase I (LPS core synthesis) (glucosediaminyl)
   ADP-L-glycero-D-manno-heptose + KDO(2)-lipid (A) (glucosediaminyl) → ADP + H+ + Heptosyl-kdo2-lipidA (glucosediaminyl)  (cytosol)
   Genes: WP_054336328.1

18. Heptosyltransferase II (LPS core synthesis) (glucosediaminyl)
   ADP-L-glycero-D-manno-heptose + Heptosyl-kdo2-lipidA (glucosediaminyl) → ADP + H+ + Heptosyl-heptosyl-kdo2-lipidA (glucosediaminyl)  (cytosol)
   Genes: WP_022497858.1

19. Glucosyltransferase (LPS core synthesis) (glucosediamine) (glucosyl-(1->4Hep1)-heptosyl-(1->3)-heptosyl-(1->5)-kdo2-lipidA)
   UDPglucose + Heptosyl-heptosyl-kdo2-lipidA (glucosediaminyl) → H+ + UDP + Glucosyl-heptosyl-heptosyl-kdo2-lipidA (glucosediamine)  (cytosol)
   Genes: WP_054336557.1

20. Heptosyltransferase (LPS core synthesis) (glucosediamine) (heptosyl-(1->3Hep2)-glucosyl-(1->4Hep1)-heptosyl-(1->3)-heptosyl-(1->5)-kdo2-lipidA)
   ADP-L-glycero-D-manno-heptose + Glucosyl-heptosyl-heptosyl-kdo2-lipidA (glucosediamine) → ADP + H+ + Heptosyl-glucosyl-heptosyl-heptosyl-kdo2-lipidA (glucosediamine)  (cytosol)

21. Geobacter metallireucens modelified lipid A transport via ABC system (periplasm)
   ATP [cytosol] + H2O [cytosol] + Heptosyl-glucosyl-heptosyl-heptosyl-kdo2-lipidA (glucosediamine) [cytosol] → ADP [cytosol] + H+ [cytosol] + Phosphate [cytosol] + Heptosyl-glucosyl-heptosyl-heptosyl-kdo2-lipidA (glucosediamine) [periplasm]
   Genes: WP_054335851.1

22. 4-amino-4-deoxy-L-arabinotransferase (LPS lipid A modification, periplasmic face of membrane))
   Undecaprenyl phosphate-4-amino-4-deoxy-L-arabinose + Heptosyl-glucosyl-heptosyl-heptosyl-kdo2-lipidA (glucosediamine) → Undecaprenyl phosphate + 4-Amino-4-deoxy-L-arabinose modified core oligosaccharide lipid A (G. metallireducens, variant 2)  (periplasm)
   Genes: WP_054336864.1

23. G. metallireducens core lipid A transport via ABC system (periplasm to extracellular)
   ATP [cytosol] + H2O [cytosol] + 4-Amino-4-deoxy-L-arabinose modified core oligosaccharide lipid A (G. metallireducens, variant 2) [periplasm] → ADP [cytosol] + H+ [cytosol] + Phosphate [cytosol] + 4-Amino-4-deoxy-L-arabinose modified core oligosaccharide lipid A (G. metallireducens, variant 2) [extracellular space]

24. Undecaprenyl phosphate transport (cytoplasm to periplasm)
   Undecaprenyl phosphate [periplasm] → Undecaprenyl phosphate [cytosol]

25. UDP-N-2,N-3-di-(3-hydroxyacyl)glucosediamine pyrophosphatase
   H2O + UDP-2,3-bis(3-hydroxytetradecanoyl)glucosediamine → 2 H+ + UMP + 2,3-Bis(3-hydroxytetradecanoyl)-beta-D-glucosediamine 1-phosphate  (cytosol)

26. UDP-3-O-acetylglucosamine deacetylase, EC 3.5.1.108
   H2O + UDP-3-O-(3-hydroxytetradecanoyl)-N-acetylglucosamine → Acetate + UDP-3-O-(3-hydroxytetradecanoyl)-D-glucosamine  (cytosol)
   Genes: WP_014015065.1

27. UDP-3-O-(3-hydroxymyristoyl)glucosamine acyltransferase, EC 2.3.1.191
   (R)-3-Hydroxytetradecanoyl-[acyl-carrier protein] + UDP-3-O-(3-hydroxytetradecanoyl)-D-glucosamine → Acyl carrier protein + H+ + UDP-2,3-bis(3-hydroxytetradecanoyl)glucosamine  (cytosol)
   Genes: WP_022498212.1

28. Lipid A disaccaride synthase, EC 2.4.1.182
   2,3-Bis(3-hydroxytetradecanoyl)-beta-D-glucosaminyl 1-phosphate + UDP-2,3-bis(3-hydroxytetradecanoyl)glucosamine → H+ + Lipid A Disaccharide + UDP  (cytosol)
   Genes: WP_054335852.1

29. Tetraacyldisaccharide 4'kinase, EC 2.7.1.130
   ATP + Lipid A Disaccharide → ADP + H+ + 2,3,2'3'-Tetrakis(beta-hydroxymyristoyl)-D-glucosaminyl-1,6-beta-D-glucosamine 1,4'-bisphosphate  (cytosol)
   Genes: WP_054335850.1

30. UDP-sugar hydrolase, EC 3.6.1.54
   H2O + UDP-2,3-bis(3-hydroxytetradecanoyl)glucosamine → 2 H+ + 2,3-Bis(3-hydroxytetradecanoyl)-beta-D-glucosaminyl 1-phosphate + UMP  (cytosol)

31. Endotoxin Synthesis (myristoyl transferase), EC 2.3.1.243
   KDO(2)-lipid IV(A) with laurate + Myristoyl-ACP (n-C14:0ACP) → Acyl carrier protein + KDO(2)-lipid (A)  (cytosol)

32. Heptosyltransferase I (LPS core synthesis), EC 2.4
   ADP-L-glycero-D-manno-heptose + KDO(2)-lipid (A) → ADP + H+ + Heptosyl-kdo2-lipidA  (cytosol)
   Genes: WP_054336328.1

33. Heptosyltransferase II (LPS core synthesis), EC 2
   ADP-L-glycero-D-manno-heptose + Heptosyl-kdo2-lipidA → ADP + H+ + Heptosyl-heptosyl-kdo2-lipidA  (cytosol)
   Genes: WP_022497858.1

34. Glucosyltransferase (LPS core synthesis) (glucosyl-(1->4Hep1)-heptosyl-(1->3)-heptosyl-(1->5)-kdo2-lipidA)
   Heptosyl-heptosyl-kdo2-lipidA + UDPglucose → H+ + UDP + Glucosyl-heptosyl-heptosyl-kdo2-lipidA  (cytosol)
   Genes: WP_054336557.1

35. Heptosyltransferase (LPS core synthesis) (heptosyl-(1->3Hep2)-glucosyl-(1->4Hep1)-heptosyl-(1->3)-heptosyl-(1->5)-kdo2-lipidA)
   ADP-L-glycero-D-manno-heptose + Glucosyl-heptosyl-heptosyl-kdo2-lipidA → ADP + H+ + Heptosyl-glucosyl-heptosyl-heptosyl-kdo2-lipidA  (cytosol)

36. Geobacter metallireucens modelified lipid A transport via ABC system (periplasm)
   ATP [cytosol] + H2O [cytosol] + Heptosyl-glucosyl-heptosyl-heptosyl-kdo2-lipidA [cytosol] → ADP [cytosol] + H+ [cytosol] + Phosphate [cytosol] + Heptosyl-glucosyl-heptosyl-heptosyl-kdo2-lipidA [periplasm]
   Genes: WP_054335851.1

37. 4-amino-4-deoxy-L-arabinotransferase (LPS lipid A modification, periplasmic face of membrane))
   Undecaprenyl phosphate-4-amino-4-deoxy-L-arabinose + Heptosyl-glucosyl-heptosyl-heptosyl-kdo2-lipidA → Undecaprenyl phosphate + 4-Amino-4-deoxy-L-arabinose modified core oligosaccharide lipid A (G. metallireducens, variant 1)  (periplasm)
   Genes: WP_054336864.1

38. G. metallireducens core lipid A transport via ABC system (periplasm to extracellular)
   ATP [cytosol] + H2O [cytosol] + 4-Amino-4-deoxy-L-arabinose modified core oligosaccharide lipid A (G. metallireducens, variant 1) [periplasm] → ADP [cytosol] + H+ [cytosol] + Phosphate [cytosol] + 4-Amino-4-deoxy-L-arabinose modified core oligosaccharide lipid A (G. metallireducens, variant 1) [extracellular space]

39. LPS heptose kinase I (LPS core synthesis)
   ATP + Heptosyl-heptosyl-kdo2-lipidA → ADP + H+ + Phospho-heptosyl-heptosyl-kdo2-lipidA  (cytosol)

40. Heptosyltransferase III (LPS core synthesis)
   ADP-L-glycero-D-manno-heptose + Phospho-heptosyl-heptosyl-kdo2-lipidA → ADP + H+ + Heptosyl-phospho-heptosyl-heptosyl-kdo2-lipidA  (cytosol)

41. LPS heptose kinase II (LPS core synthesis)
   ATP + Heptosyl-phospho-heptosyl-heptosyl-kdo2-lipidA → ADP + H+ + Phospho-heptosyl-phospho-heptosyl-heptosyl-kdo2-lipidA  (cytosol)

42. 3-deoxy-D-manno-octulosonic acid transferase III (LPS core biosynthesis)
   CMP-3-deoxy-D-manno-octulosonate + Phospho-heptosyl-phospho-heptosyl-heptosyl-kdo2-lipidA → CMP + H+ + Kdo-phospho-heptosyl-phospho-heptosyl-heptosyl-kdo2-lipidA  (cytosol)

43. Rhamnosyltransferase I (LPS core biosynthesis)
   DTDP-L-rhamnose + Kdo-phospho-heptosyl-phospho-heptosyl-heptosyl-kdo2-lipidA → DTDP + H+ + Inner core oligosaccharide lipid A (E coli)  (cytosol)

44. Glucosyltransferase I (LPS core synthesis)
   Inner core oligosaccharide lipid A (E coli) + UDPglucose → Glucosyl-inner core oligosaccharide lipid A + H+ + UDP  (cytosol)

45. Galactosyltransferase I (LPS core synthesis)
   Glucosyl-inner core oligosaccharide lipid A + UDPglucose → Galactosyl-glucosyl-inner core oligosaccharide lipid A + H+ + UDP  (cytosol)

46. Glucosyltransferase II (LPS core synthesis)
   Galactosyl-glucosyl-inner core oligosaccharide lipid A + UDPglucose → Glucosyl-galactosyl-glucosyl-inner core oligosaccharide lipid A + H+ + UDP  (cytosol)
   Genes: WP_054336561.1

47. Glucosyltransferase III (LPS core synthesis)
   Glucosyl-galactosyl-glucosyl-inner core oligosaccharide lipid A + UDPglucose → Glucosyl-glucosyl-galactosyl-glucosyl-inner core oligosaccharide lipid A + H+ + UDP  (cytosol)
   Genes: WP_054336560.1

48. Heptosyltransferase IV (LPS core synthesis), EC 2.4.1.56
   ADP-L-glycero-D-manno-heptose + Glucosyl-glucosyl-galactosyl-glucosyl-inner core oligosaccharide lipid A → ADP + Core oligosaccharide lipid A + H+  (cytosol)

49. Core oligosaccharide lipid A transport via ABC system (periplasm)
   ATP [cytosol] + Core oligosaccharide lipid A [cytosol] + H2O [cytosol] → ADP [cytosol] + H+ [cytosol] + Phosphate [cytosol] + Core oligosaccharide lipid A [periplasm]

50. 4-amino-4-deoxy-L-arabinotransferase (LPS lipid A modification, periplasmic face of membrane))
   Core oligosaccharide lipid A + Undecaprenyl phosphate-4-amino-4-deoxy-L-arabinose → 4-Amino-4-deoxy-L-arabinose modified core oligosaccharide lipid A + Undecaprenyl phosphate  (periplasm)
   Genes: WP_054335945.1

51. Arabinose modified core oligosaccharide lipid A transport via vector (periplasm to extracellular)
   4-Amino-4-deoxy-L-arabinose modified core oligosaccharide lipid A [periplasm] → 4-Amino-4-deoxy-L-arabinose modified core oligosaccharide lipid A [extracellular space]

52. O16 anitgen (x4) ligase (periplasm)
   Core oligosaccharide lipid A + (O16 antigen)x4 undecaprenyl diphosphate → H+ + (O16 antigen)x4 core oligosaccharide lipid A + Undecaprenyl diphosphate  (periplasm)

53. O16 antigen (x4) core oligosaccharide lipid A transport (periplasm to extracellular)
   (O16 antigen)x4 core oligosaccharide lipid A [periplasm] → (O16 antigen)x4 core oligosaccharide lipid A [extracellular space]

54. Lipid A transport via ABC system (periplasm)
   ATP [cytosol] + H2O [cytosol] + KDO(2)-lipid (A) [cytosol] → ADP [cytosol] + H+ [cytosol] + Phosphate [cytosol] + KDO(2)-lipid (A) [periplasm]
   Genes: WP_054335851.1

55. Lipid A transport via vector (periplasm to extracellular)
   KDO(2)-lipid (A) [periplasm] → KDO(2)-lipid (A) [extracellular space]

56. Phosphoethanolamine transferase (c-C16:1)
   KDO(2)-lipid (A) + Phosphatidylethanolamine (dioctadec-11-enoyl, n-C18:1) → 1,2-Diacyl-sn-glycerol (dioctadec-11-enoyl, n-C18:1) + Phosphoethanolamine KDO(2)-lipid (A)  (periplasm)
   Genes: WP_054335916.1

57. Phosphoethanolamine lipid A transport via ABC system (periplasm to extracellular)
   ATP [cytosol] + H2O [cytosol] + Phosphoethanolamine KDO(2)-lipid (A) [periplasm] → ADP [cytosol] + H+ [cytosol] + Phosphate [cytosol] + Phosphoethanolamine KDO(2)-lipid (A) [extracellular space]

58. Rhamanosyl-N-acetylglucosamyl-undecaprenyl diphosphate O-acetyltransferase (LPS O16 antigen biosynthesis)
   Acetyl-CoA + Rhamanosyl-N-acetylglucosamyl-undecaprenyl diphosphate → O-acetyl-rhamanosyl-N-acetylglucosamyl-undecaprenyl diphosphate + CoA  (cytosol)

59. Glucosyltransferase I (LPS O16 antigen biosynthesis)
   O-acetyl-rhamanosyl-N-acetylglucosamyl-undecaprenyl diphosphate + UDPglucose → Glucosyl-O-acetyl-rhamanosyl-N-acetylglucosamyl-undecaprenyl diphosphate + H+ + UDP  (cytosol)

60. Galactofuranosyltransferase (LPS O16 antigen biosynthesis)
   Glucosyl-O-acetyl-rhamanosyl-N-acetylglucosamyl-undecaprenyl diphosphate + UDP-D-galacto-1,4-furanose → Galactofuranosyl-glucosyl-O-acetyl-rhamanosyl-N-acetylglucosamyl-undecaprenyl diphosphate + H+ + UDP  (cytosol)

61. Glucosyltransferase II (LPS O16 antigen biosynthesis)
   Galactofuranosyl-glucosyl-O-acetyl-rhamanosyl-N-acetylglucosamyl-undecaprenyl diphosphate + UDPglucose → H+ + O16 antigen undecaprenyl diphosphate + UDP  (cytosol)

62. O16 antigen (flippase, cytoplasm to periplasm)
   O16 antigen undecaprenyl diphosphate [cytosol] → O16 antigen undecaprenyl diphosphate [periplasm]

63. O16 antigen polymerase (periplasm)
   2 O16 antigen undecaprenyl diphosphate → H+ + (O16 antigen)x2 undecaprenyl diphosphate + Undecaprenyl diphosphate  (periplasm)

64. O16 antigen polymerase (periplasm)
   (O16 antigen)x2 undecaprenyl diphosphate + O16 antigen undecaprenyl diphosphate → H+ + (O16 antigen)x3 undecaprenyl diphosphate + Undecaprenyl diphosphate  (periplasm)

65. O16 antigen polymerase (periplasm)
   (O16 antigen)x3 undecaprenyl diphosphate + O16 antigen undecaprenyl diphosphate → H+ + (O16 antigen)x4 undecaprenyl diphosphate + Undecaprenyl diphosphate  (periplasm)

66. Sedoheptulose 7-phosphate isomerase, EC 5.3.1.28
   Sedoheptulose 7-phosphate → D-Glycero-D-manno-heptose 7-phosphate  (cytosol)
   Genes: WP_014015669.1 or WP_054336506.1

67. D-glycero-D-manno-heptose 7-phosphate kinase
   ATP + D-Glycero-D-manno-heptose 7-phosphate → ADP + D-Glycero-D-manno-heptose 1,7-bisphosphate + H+  (cytosol)
   Genes: WP_022497855.1 or WP_054336894.1

68. D-glycero-D-manno-heptose 1,7-bisphosphate phosphatase
   D-Glycero-D-manno-heptose 1,7-bisphosphate + H2O → D-Glycero-D-manno-heptose 1-phosphate + Phosphate  (cytosol)
   Genes: WP_014016131.1

69. D-glycero-D-manno-hepose 1-phosphate adenyltransferase, EC 2.7.7.70
   ATP + D-Glycero-D-manno-heptose 1-phosphate + H+ → ADP-D-glycero-D-manno-heptose + Diphosphate  (cytosol)
   Genes: WP_022497855.1 or WP_054336894.1

70. ADP-D-glycero-D-manno-heptose epimerase, EC 5.1.3.20
   ADP-D-glycero-D-manno-heptose → ADP-L-glycero-D-manno-heptose  (cytosol)
   Genes: WP_014016130.1

71. UDP-N-acetylglucosamine 3-dehydrogenase, NAD-dependent
   NAD+ + UDP-N-acetyl-D-glucosamine ⇌ H+ + NADH + UDP-2-acetamido-2-deoxy-alpha-D-ribo-hexopyranos-3-ulose  (cytosol)

72. UDP-2-acetamido-2-deoxy-alpha-D-ribo-hexopyranos-3-ulose 3-aminotransferase
   L-Glutamate + UDP-2-acetamido-2-deoxy-alpha-D-ribo-hexopyranos-3-ulose ⇌ 2-Oxoglutarate + UDP-2-N-acetylglucose-2,3-diamine  (cytosol)

73. UDP-4''-ketopentose:UDP-4-amino-4-deoxy-L-arabinose aminotransferase, EC 2.6.1.87
   L-Glutamate + UDP-4-keto-pyranose ⇌ 2-Oxoglutarate + Uridine 5''-diphospho-{beta}-4-deoxy-4-amino-L-arabinose  (cytosol)

74. UDP-glucuronate C-4'' decarboxylase, EC 1.1.1.305
   NAD+ + UDP-D-glucuronate → CO2 + NADH + UDP-4-keto-pyranose  (cytosol)

75. Transport (cytoplasm to periplasm)
   Undecaprenyl phosphate-4-amino-4-deoxy-L-arabinose [cytosol] → Undecaprenyl phosphate-4-amino-4-deoxy-L-arabinose [periplasm]

Genes: WP_014016130.1, WP_054336234.1, WP_054336561.1, WP_054336560.1, WP_054336557.1, WP_054335851.1, WP_022497855.1, WP_054336894.1, WP_014016131.1, WP_054336328.1, WP_022497858.1, WP_054335849.1, WP_014015054.1, WP_022498073.1, WP_054336864.1, WP_054335945.1, WP_054335852.1, WP_022498075.1, WP_054335916.1, WP_014015669.1, WP_054336506.1, WP_054335850.1, WP_022498212.1, WP_022498081.1, WP_014015065.1